Organism: Homo sapiens
Category: Metabolic

Summary
A triglyceride (TG, triacylglycerol, TAG, or triacylglyceride) is an ester derived from glycerol and three fatty acids. Triglycerides are the main constituents of body fat in humans and other animals, as well as vegetable fat. They are also present in the blood to enable the bidirectional transference of adipose fat and blood glucose from the liver, and are a major component of human skin oils. (Wikipedia) De novo biosynthesis of triglycerides is also known as the phosphatidic acid pathway, and it is mainly associated with the liver and adipose tissue. All membrane-localized enzymes are coloured dark green in the image. First, dihydroxyacetone phosphate (or glycerone phosphate) from glycolysis is used by the cytosolic enzyme glycerol-3-phosphate dehydrogenase [NAD(+)] to synthesize sn-glycerol 3-phosphate. Second, the mitochondrial outer membrane enzyme glycerol-3-phosphate acyltransferase esterifies an acyl-group to the sn-1 position of sn-glycerol 3-phosphate to form 1-acyl-sn-glycerol 3-phosphate (lysophosphatidic acid or LPA). The next three steps are localized to the endoplasmic reticulum membrane. The enzyme 1-acyl-sn-glycerol-3-phosphate acyltransferase converts LPA into phosphatidic acid (1,2-diacyl-sn-glycerol 3-phosphate) by esterifying an acyl-group to the sn-2 position of the glycerol backbone. Next, magnesium-dependent phosphatidate phosphatase catalyzes the conversion of phosphatidic acid into diacylglycerol. Last, the enzyme diacylglycerol O-acyltransferase synthesizes triacylglycerol from diacylglycerol and a fatty acyl-CoA.

Reactions
1. NADH + Dihydroxyacetone phosphate + Hydrogen Ion => NAD + Glycerol 3-phosphate; catalysed by Glycerol-3-phosphate dehydrogenase [NAD(+)], cytoplasmic (GPD1)
2. Docosadienoyl-CoA + Glycerol 3-phosphate => Coenzyme A + LPA(22:2(13Z,16Z)/0:0); catalysed by Glycerol-3-phosphate acyltransferase 1, mitochondrial (GPAM)
3. LPA(22:2(13Z,16Z)/0:0) + Docosanoyl-CoA => Coenzyme A + PA(22:2(13Z,16Z)/22:0); catalysed by 1-acyl-sn-glycerol-3-phosphate acyltransferase alpha (AGPAT1)
4. Water + PA(22:2(13Z,16Z)/22:0) => DG(22:2(13Z,16Z)/22:0/0:0) + Phosphate; catalysed by Phosphatidate phosphatase LPIN1 (LPIN1)
5. Osbondoyl-CoA + DG(22:2(13Z,16Z)/22:0/0:0) => Coenzyme A + TG(22:2(13Z,16Z)/22:0/22:5(4Z,7Z,10Z,13Z,16Z)); catalysed by Diacylglycerol O-acyltransferase 1 (DGAT1)

Linked pathways
Glycolysis via Dihydroxyacetone phosphate

Proteins
Glycerol-3-phosphate acyltransferase 1, mitochondrial (GPAM, Q9HCL2); Glycerol-3-phosphate dehydrogenase [NAD(+)], cytoplasmic (GPD1, P21695); 1-acyl-sn-glycerol-3-phosphate acyltransferase alpha (AGPAT1, Q99943); Diacylglycerol O-acyltransferase 1 (DGAT1, O75907); Phosphatidate phosphatase LPIN1 (LPIN1, Q14693)

Metabolites
Coenzyme A; DG(22:2(13Z,16Z)/22:0/0:0); Dihydroxyacetone phosphate; Docosadienoyl-CoA; Docosanoyl-CoA; Glycerol 3-phosphate; Hydrogen Ion; LPA(22:2(13Z,16Z)/0:0); NAD; NADH; Osbondoyl-CoA; PA(22:2(13Z,16Z)/22:0); Phosphate; TG(22:2(13Z,16Z)/22:0/22:5(4Z,7Z,10Z,13Z,16Z)); Water

References
PMID 18238778, PMID 21873652, PMID 16214399, PMID 8944226, PMID 24549054, PMID 7772607, PMID 14702039, PMID 17974005

Pathway: De Novo Triacylglycerol Biosynthesis TG(22:2(13Z,16Z)/22:0/22:5(4Z,7Z,10Z,13Z,16Z)) (SMP0025022, PW025897)